SRR9221950.asm1 (Gibbons-Lab/2021_microbiome_course_data): Mannan Metabolism
Organism: an organism or community that the file does not name
6 reactions.
The model file names no subsystems; reactions are grouped by the subsystem or pathway that their identifiers have in BiGG, VMH, KEGG or MetaCyc, so a group may be only a fragment of its pathway.

1. Hydrolysis of galactomannan (GALMAN4)
   Galactomannan(n=4 repeat units mannose, alpha-1,4 man) + 3 H2O → D-Galactose + 3 D-Mannose  (cytosol)

2. Hydrolysis of galactomannan (GALMAN6)
   Galactomannan(n=6 repeat units mannose, alpha-1,4 man) + 5 H2O → 2 D-Galactose + 4 D-Mannose  (cytosol)

3. Hydrolysis of glucomannan (GLCMAN4)
   Glucomannan (n=4 repeat units, glc beta-1,4 man) + 3 H2O → D-Glucose + 3 D-Mannose  (cytosol)

4. Hydrolysis of glucomannan (GLCMAN6)
   Glucomannan (n=6 repeat units, glc beta-1,4 man) + 5 H2O → 2 D-Glucose + 4 D-Mannose  (cytosol)

5. Mannase (MANA2)
   H2O + Mannotriose (beta-1,4) → D-Mannose + Mannobiose (beta-1,4)  (cytosol)

6. Mannase (MANA1)
   H2O + Mannobiose (beta-1,4) → 2 D-Mannose  (cytosol)